One subsystem of Path2Models BMID000000140323, a genome-scale metabolic model of Mycoplasma pulmonis (strain UAB CTIP): 3 reactions and 3 genes.
The model assigns no subsystems; reactions are grouped by the KEGG pathway of their KEGG reaction, so a group may be only a fragment of its pathway. Arrows are two-way because the pipeline did not curate directions.

1. ATP:propanoate phosphotransferase, EC 2.7.2.1, 2.7.2.15
   ATP + propionate <-> propanoyl phosphate + ADP  (intracellular)
   Genes: MYPU_2380

2. propanoyl-CoA:phosphate propanoyltransferase, EC 2.3.1.8, 2.3.1.n10
   CoA + propanoyl phosphate <-> propionyl-CoA(4-) + phosphate  (intracellular)
   Genes: MYPU_2370

3. 2-Hydroxybutyrate:NAD+ oxidoreductase, EC 1.1.1.27
   H(+) + NADH(2-) + 2-oxobutanoate <-> 2-hydroxybutyrate + NAD(+)  (intracellular)
   Genes: MYPU_7590

Genes: MYPU_2370, MYPU_2380, MYPU_7590

Subsystem: Propanoate metabolism